One subsystem of Pp12_14_07_ (auz107/DS_Lab), a genome-scale metabolic model of Pseudomonas putida KT2440: 7 reactions and 7 genes.

1. D-alanine-D-alanine ligase (reversible), EC 6.3.2.4
   2 D-Alanine + ATP <=> ADP + D-Alanyl-D-alanine + H+ + Phosphate  (cytoplasm)
   Genes: PP_1339 or PP_4346

2. UDP-N-acetylmuramoyl-L-alanyl-D-glutamyl-meso-2,6-diaminopimeloyl-D-alanyl-D-alanine synthetase, EC 6.3.2.10
   D-Alanyl-D-alanine + ATP + UDP-N-acetylmuramoyl-L-alanyl-D-gamma-glutamyl-meso-2,6-diaminopimelate => ADP + H+ + Phosphate + UDP-N-acetylmuramoyl-L-alanyl-D-glutamyl-meso-2,6-diaminopimeloyl-D-alanyl-D-alanine  (cytoplasm)
   Genes: PP_1333

3. phospho-N-acetylmuramoyl-pentapeptide-transferase (meso-2,6-diaminopimelate), EC 2.7.8.13
   Undecaprenyl phosphate + UDP-N-acetylmuramoyl-L-alanyl-D-glutamyl-meso-2,6-diaminopimeloyl-D-alanyl-D-alanine => Undecaprenyl-diphospho-N-acetylmuramoyl-L-alanyl-D-glutamyl-meso-2,6-diaminopimeloyl-D-alanyl-D-alanine + UMP  (cytoplasm)
   Genes: PP_1334

4. UDP-N-acetylglucosamine-N-acetylmuramyl-(pentapeptide)pyrophosphoryl-undecaprenol N-acetylglucosamine transferase, EC 2.4.1.227
   UDP-N-acetyl-D-glucosamine + Undecaprenyl-diphospho-N-acetylmuramoyl-L-alanyl-D-glutamyl-meso-2,6-diaminopimeloyl-D-alanyl-D-alanine => H+ + Undecaprenyl-diphospho-N-acetylmuramoyl-(N-acetylglucosamine)-L-ala-D-glu-meso-2,6-diaminopimeloyl-D-ala-D-ala + UDP  (cytoplasm)
   Genes: PP_1337

5. Peptidoglycan subunit synthesis P.putida KT2440
   Undecaprenyl-diphospho-N-acetylmuramoyl-(N-acetylglucosamine)-L-ala-D-glu-meso-2,6-diaminopimeloyl-D-ala-D-ala => H+ + Peptidoglycan subunit of P.putida KT2440 + Undecaprenyl diphosphate  (cytoplasm)

6. undecaprenyl-diphosphatase
   H2O + Undecaprenyl diphosphate => H+ + Phosphate + Undecaprenyl phosphate  (cytoplasm)
   Genes: PP_2862

7. UDP-N-acetylmuramoyl-L-alanyl-D-glutamyl-meso-2,6-diaminopimelate synthetase, EC 6.3.2.13
   meso-2,6-Diaminoheptanedioate + ATP + UDP-N-acetylmuramoyl-L-alanyl-D-glutamate => ADP + H+ + Phosphate + UDP-N-acetylmuramoyl-L-alanyl-D-gamma-glutamyl-meso-2,6-diaminopimelate  (cytoplasm)
   Genes: PP_1332

Genes: PP_1339, PP_4346, PP_1334, PP_1332, PP_1337, PP_2862, PP_1333

Subsystem: Peptidoglycan Biosynthesis